Lactobacillus taiwanensis strain 111o (Tjmoutinho/Lactobacillus): Tryptophan metabolism
Organism: Lactobacillus taiwanensis
5 reactions and 2 genes.
The model file names no subsystems; reactions are grouped by the subsystem or pathway that their identifiers have in BiGG, VMH, KEGG or MetaCyc, so a group may be only a fragment of its pathway.

reaction | equation | compartment | EC | gene rule | PMID
rxn03360_c: 5-Hydroxykynurenamine decarboxy-lyase | CO2 + 5-Hydroxykynurenamine ⇌ H+ + 5-Hydroxykynurenine | cytosol | 4.1.1.28 | 508451_._17_._peg_._422 | -
rxn00484_c: L-Tryptophan decarboxy-lyase | L-Tryptophan + H+ → CO2 + Tryptamine | cytosol | 4.1.1.105, 4.1.1.28 | 508451_._17_._peg_._422 | -
rxn03366_c: rxn03366 | H2O + NADP + 5-(2'-Formylethyl)-4,6-dihydroxypicolinate ⇌ NADPH + 2 H+ + 5-(2'-Carboxyethyl)-4,6-dihydroxypicolinate | cytosol | 1.2.1.- | 508451_._17_._peg_._1269 | -
rxn03365_c: rxn03365 | H2O + NAD + 5-(2'-Formylethyl)-4,6-dihydroxypicolinate ⇌ NADH + 2 H+ + 5-(2'-Carboxyethyl)-4,6-dihydroxypicolinate | cytosol | 1.2.1.- | 508451_._17_._peg_._1269 | -
rxn01948_c: 5-Hydroxy-L-tryptophan decarboxy-lyase | H+ + 5-Hydroxy-L-tryptophan ⇌ CO2 + Serotonin | cytosol | 4.1.1.28 | 508451_._17_._peg_._422 | -

Genes: 508451_._17_._peg_._422, 508451_._17_._peg_._1269